Path2Models BMID000000140352: Arginine and proline metabolism
Organism: Dictyoglomus turgidum (strain Z-1310 / DSM 6724)
37 reactions and 45 genes.
The model assigns no subsystems; reactions are grouped by the KEGG pathway of their KEGG reaction, so a group may be only a fragment of its pathway. Arrows are two-way because the pipeline did not curate directions.

1. L-Glutamate:ammonia ligase (ADP-forming), EC 6.3.1.2
   H(+) + L-glutamine zwitterion + ADP + phosphate <-> NH4(+) + ATP + L-glutamate  (intracellular)
   Genes: Dtur_0180 or MetaCyc_GH4F_180_MONOMER
   KEGG R00253

2. acetyl-CoA:L-glutamate N-acetyltransferase, EC 2.1.4.1, 2.3.1.1
   H(+) + CoA + N-acetyl-L-glutamate(2-) <-> acetyl-CoA(4-) + L-glutamate  (intracellular)
   Genes: Dtur_0949 or Dtur_1785 or MetaCyc_GH4F_1837_MONOMER
   KEGG R00259

3. N2-Acetyl-L-ornithine:2-oxoglutarate aminotransferase, EC 2.6.1.11
   2-oxoglutarate + N(2)-acetyl-L-ornithine zwitterion <-> 2-acetamido-5-oxopentanoate + L-glutamate  (intracellular)
   Genes: Dtur_1784 or MetaCyc_GH4F_1836_MONOMER
   KEGG R02283

4. N-acetyl-L-glutamate-5-semialdehyde:NADP+ 5-oxidoreductase (phosphrylating), EC 1.2.1.38
   H(+) + N-acetyl-L-gamma-glutamyl phosphate(3-) + NADPH <-> 2-acetamido-5-oxopentanoate + NADP(+) + phosphate  (intracellular)
   Genes: Dtur_1786 or MetaCyc_GH4F_1838_MONOMER
   KEGG R03443

5. L-Proline:NADP+ 5-oxidoreductase, EC 1.5.1.2
   2 H(+) + (S)-1-pyrroline-5-carboxylate + NADPH <-> L-proline + NADP(+)  (intracellular)
   Genes: Dtur_1304 or MetaCyc_GH4F_1345_MONOMER
   KEGG R01251

6. trans-4-Hydroxy-L-proline:NADP+ 5-oxidoreductase, EC 1.5.1.12, 1.5.1.2
   H(+) + H(+) + NADPH + 1-pyrroline-3-hydroxy-5-carboxylate <-> NADP(+) + trans-4-hydroxy-L-proline zwitterion  (intracellular)
   Genes: Dtur_1304
   KEGG R03293

7. trans-4-Hydroxy-L-proline:NAD+ 5-oxidoreductase, EC 1.5.1.12, 1.5.1.2
   H(+) + H(+) + NADH(2-) + 1-pyrroline-3-hydroxy-5-carboxylate <-> NAD(+) + trans-4-hydroxy-L-proline zwitterion  (intracellular)
   Genes: Dtur_1304
   KEGG R03291

8. trans-4-Hydroxy-L-proline:(acceptor) oxidoreductase, EC 1.5.-.-, 1.5.1.12, 1.5.99.8
   H(+) + FADH2 + 1-pyrroline-3-hydroxy-5-carboxylate <-> trans-4-hydroxy-L-proline zwitterion + FAD  (intracellular)
   Genes: Dtur_1304
   KEGG R03295

9. L-Proline:NAD+ 5-oxidoreductase, EC 1.5.1.2, 1.5.99.8
   H(+) + H(+) + NADH(2-) + (S)-1-pyrroline-5-carboxylate <-> L-proline + NAD(+)  (intracellular)
   Genes: Dtur_1304
   KEGG R01248

10. L-glutamate:NAD+ oxidoreductase (deaminating), EC 1.4.1.2, 1.4.1.3, 1.4.1.4
   H2O + NAD(+) + L-glutamate <-> H(+) + NADH(2-) + NH4(+) + 2-oxoglutarate  (intracellular)
   Genes: Dtur_1068
   KEGG R00243

11. L-Glutamate:NADP+ oxidoreductase (deaminating), EC 1.4.1.13, 1.4.1.2, 1.4.1.3, 1.4.1.4
   H2O + NADP(+) + L-glutamate <-> H(+) + NH4(+) + 2-oxoglutarate + NADPH  (intracellular)
   Genes: Dtur_1068 or MetaCyc_GH4F_1085_MONOMER
   KEGG R00248

12. L-Glutamine amidohydrolase, EC 1.4.1.13, 1.4.7.1, 3.5.1.2, 3.5.1.38, 4.3.3.6, 6.3.5.4, 6.3.5.5
   H2O + L-glutamine zwitterion <-> NH4(+) + L-glutamate  (intracellular)
   Genes: Dtur_0180 or MetaCyc_GH4F_305_MONOMER or MetaCyc_GH4F_1085_MONOMER or MetaCyc_GH4F_1533_MONOMER or MetaCyc_GH4F_1834_MONOMER or MetaCyc_GH4F_1835_MONOMER
   KEGG R00256

13. N2-Acetyl-L-ornithine:L-glutamate N-acetyltransferase, EC 2.3.1.35
   L-ornithinium(1+) + N-acetyl-L-glutamate(2-) <-> N(2)-acetyl-L-ornithine zwitterion + L-glutamate  (intracellular)
   Genes: Dtur_1785 or MetaCyc_GH4F_1837_MONOMER
   KEGG R02282

14. N2-Acetyl-L-ornithine amidohydrolase, EC 3.5.1.14, 3.5.1.16
   H2O + N(2)-acetyl-L-ornithine zwitterion <-> L-ornithinium(1+) + acetate  (intracellular)
   Genes: Dtur_1785 or MetaCyc_GH4F_1389_MONOMER
   KEGG R00669

15. Carbamoyl-phosphate:L-ornithine carbamoyltransferase, EC 2.1.3.3
   H(+) + L-citrulline zwitterion + phosphate <-> L-ornithinium(1+) + carbamoyl phosphate(2-)  (intracellular)
   Genes: Dtur_1790 or MetaCyc_GH4F_1842_MONOMER
   KEGG R01398

16. ATP:carbamate phosphotransferase, EC 2.7.2.2
   2 H(+) + carbamoyl phosphate(2-) + ADP <-> CO(2) + NH4(+) + ATP  (intracellular)
   KEGG R00150

17. S-adenosyl-L-methionine carboxy-lyase [(5-deoxy-5-adenosyl)(3-aminopropyl)methylsulfonium-forming], EC 4.1.1.50
   H(+) + S-adenosyl-L-methionine <-> CO(2) + S-adenosylmethioninaminium  (intracellular)
   Genes: Dtur_1415 or Dtur_1461 or MetaCyc_GH4F_1464_MONOMER or MetaCyc_GH4F_1510_MONOMER
   KEGG R00178

18. S-adenosylmethioninamine:putrescine 3-aminopropyltransferase, EC 2.5.1.16
   H(+) + spermidine(3+) + 5'-S-methyl-5'-thioadenosine <-> putrescine + S-adenosylmethioninaminium  (intracellular)
   Genes: Dtur_1395 or Dtur_1460 or MetaCyc_GH4F_1509_MONOMER
   KEGG R01920

19. S-adenosylmethioninamine:spermidine 3-aminopropyltransferase, EC 2.5.1.16, 2.5.1.22
   H(+) + 5'-S-methyl-5'-thioadenosine + spermine(4+) <-> spermidine(3+) + S-adenosylmethioninaminium  (intracellular)
   Genes: Dtur_1395 or Dtur_1460 or MetaCyc_GH4F_1442_MONOMER or MetaCyc_GH4F_1509_MONOMER
   KEGG R02869

20. Agmatine amidinohydrolase, EC 3.5.3.11
   H2O + agmatinium(2+) <-> urea + putrescine  (intracellular)
   Genes: Dtur_1414 or MetaCyc_GH4F_1463_MONOMER
   KEGG R01157

21. L-arginine carboxy-lyase (agmatine-forming), EC 4.1.1.19
   H(+) + L-argininium(1+) <-> CO(2) + agmatinium(2+)  (intracellular)
   Genes: MetaCyc_GH4F_1464_MONOMER
   KEGG R00566

22. Carbon-dioxide:ammonia ligase (ADP-forming,carbamate-phosphorylating), EC 6.3.4.16
   3 H(+) + carbamoyl phosphate(2-) + 2 ADP + phosphate <-> CO(2) + NH4(+) + H2O + 2 ATP  (intracellular)
   Genes: MetaCyc_GH4F_1834_MONOMER or MetaCyc_GH4F_1835_MONOMER
   KEGG R00149

23. 4-Guanidinobutanamide amidohydrolase, EC 3.5.1.4
   H2O + 4-guanidiniumylbutanamide(1+) <-> 4-guanidinobutanoic acid zwitterion + NH4(+)  (intracellular)
   Genes: MetaCyc_GH4F_1193_MONOMER
   KEGG R03180

24. ATP:L-glutamate 5-phosphotransferase, EC 2.7.2.11
   ATP + L-glutamate <-> L-gamma-glutamyl phosphate(2-) + ADP  (intracellular)
   Genes: Dtur_0834 or MetaCyc_GH4F_839_MONOMER
   KEGG R00239

25. L-glutamate-5-semialdehyde:NADP+ 5-oxidoreductase (phosphorylating), EC 1.2.1.41
   H(+) + L-gamma-glutamyl phosphate(2-) + NADPH <-> L-glutamic 5-semialdehyde zwitterion + NADP(+) + phosphate  (intracellular)
   Genes: Dtur_1303 or MetaCyc_GH4F_1344_MONOMER
   KEGG R03313

26. R03314
   H(+) + H2O + (S)-1-pyrroline-5-carboxylate <-> L-glutamic 5-semialdehyde zwitterion  (intracellular)
   KEGG R03314

27. N-(omega)-Hydroxyarginine,NADPH:oxygen oxidoreductase (nitric-oxide-forming), EC 1.14.13.165, 1.14.13.39
   H(+) + 2 H2O + 2 L-citrulline zwitterion + 2 nitric oxide + NADP(+) <-> 2 H(+) + 2 N(omega)-hydroxyarginine + 2 dioxygen + NADPH  (intracellular)
   Genes: MetaCyc_GH4F_330_MONOMER
   KEGG R00111

28. L-Arginine,NADPH:oxygen oxidoreductase (N-(omega)-hydroxyarginine-forming), EC 1.14.13.165, 1.14.13.39
   H(+) + dioxygen + NADPH + L-argininium(1+) <-> H(+) + N(omega)-hydroxyarginine + H2O + NADP(+)  (intracellular)
   Genes: MetaCyc_GH4F_330_MONOMER
   KEGG R00558

29. L-Arginine,NADPH:oxygen oxidoreductase (nitric-oxide-forming), EC 1.14.13.165, 1.14.13.39
   4 H2O + 2 L-citrulline zwitterion + 2 nitric oxide + 3 NADP(+) <-> H(+) + 4 dioxygen + 3 NADPH + 2 L-argininium(1+)  (intracellular)
   Genes: MetaCyc_GH4F_330_MONOMER
   KEGG R00557

30. 2-(Nomega-L-arginino)succinate arginine-lyase (fumarate-forming), EC 4.3.2.1
   L-argininium(1+) + fumarate(2-) <-> (N(omega)-L-arginino)succinate(1-)  (intracellular)
   Genes: Dtur_1781 or MetaCyc_GH4F_1833_MONOMER
   KEGG R01086

31. L-Citrulline:L-aspartate ligase (AMP-forming), EC 6.3.4.5
   H(+) + diphosphate(3-) + AMP + (N(omega)-L-arginino)succinate(1-) <-> L-citrulline zwitterion + ATP + L-aspartate(1-)  (intracellular)
   Genes: Dtur_1787 or MetaCyc_GH4F_1839_MONOMER
   KEGG R01954

32. N4-Acetylaminobutanal:NAD+ oxidoreductase, EC 1.2.1.3
   2 H(+) + NADH(2-) + 4-acetamidobutanoate <-> 4-acetamidobutanal + H2O + NAD(+)  (intracellular)
   Genes: MetaCyc_GH4F_485_MONOMER
   KEGG R05050

33. N-succinyl-L-glutamate 5-semialdehyde:NAD+ oxidoreductase, EC 1.2.1.71
   2 H(+) + NADH(2-) + N-(3-carboxylatopropanoyl)-L-glutamate(3-) <-> N-succinyl-L-glutamic 5-semialdehyde(2-) + H2O + NAD(+)  (intracellular)
   Genes: MetaCyc_GH4F_485_MONOMER
   KEGG R05049

34. L-proline:(acceptor) oxidoreductase, EC 1.5.99.8
   H(+) + AH2 + (S)-1-pyrroline-5-carboxylate <-> L-proline + an oxidized electron acceptor  (intracellular)
   Genes: Dtur_1304
   KEGG R01253

35. ATP:N-acetyl-L-glutamate 5-phosphotransferase, EC 2.7.2.8
   ATP + N-acetyl-L-glutamate(2-) <-> N-acetyl-L-gamma-glutamyl phosphate(3-) + ADP  (intracellular)
   Genes: Dtur_1355 or MetaCyc_GH4F_1396_MONOMER
   KEGG R02649

36. D-4-Hydroxy-2-oxoglutarate glyoxylate-lyase, EC 4.1.1.3, 4.1.2.14, 4.1.3.16
   pyruvate + glyoxylate <-> D-4-hydroxy-2-oxoglutarate  (intracellular)
   Genes: Dtur_0647
   KEGG R00471

37. Creatinine amidohydrolase, EC 3.5.2.10
   creatinine + H2O <-> creatine zwitterion  (intracellular)
   Genes: Dtur_0626
   KEGG R01884

Genes: Dtur_1787, MetaCyc_GH4F_1839_MONOMER, Dtur_1781, MetaCyc_GH4F_1833_MONOMER, Dtur_0180, MetaCyc_GH4F_180_MONOMER, Dtur_1395, Dtur_1460, MetaCyc_GH4F_1509_MONOMER, Dtur_1415, Dtur_1461, MetaCyc_GH4F_1464_MONOMER, MetaCyc_GH4F_1510_MONOMER, Dtur_1790, MetaCyc_GH4F_1842_MONOMER, Dtur_0949, Dtur_1785, MetaCyc_GH4F_1837_MONOMER, Dtur_1355, MetaCyc_GH4F_1396_MONOMER, Dtur_1786, MetaCyc_GH4F_1838_MONOMER, Dtur_1784, MetaCyc_GH4F_1836_MONOMER, Dtur_1304, MetaCyc_GH4F_1345_MONOMER, Dtur_0647, Dtur_1414, MetaCyc_GH4F_1463_MONOMER, Dtur_0834, MetaCyc_GH4F_839_MONOMER, Dtur_1303, MetaCyc_GH4F_1344_MONOMER, Dtur_0626, MetaCyc_GH4F_1442_MONOMER, MetaCyc_GH4F_305_MONOMER, MetaCyc_GH4F_1085_MONOMER, MetaCyc_GH4F_1533_MONOMER, MetaCyc_GH4F_1834_MONOMER, MetaCyc_GH4F_1835_MONOMER, MetaCyc_GH4F_1389_MONOMER, Dtur_1068, MetaCyc_GH4F_1193_MONOMER, MetaCyc_GH4F_485_MONOMER, MetaCyc_GH4F_330_MONOMER